A KEGG organism pathway
Organism: Rhizobium jaguaris (Prokaryotes > Bacteria > Alphaproteobacteria > Rhizobium) (part 7 of 10)
Derived from the reference map by orthology, which does not show that the pathway is active here.

Further reactions:
3-Oxostearoyl-[acp] <=> (3R)-3-Hydroxyoctadecanoyl-[acyl-carrier protein]. 3-Oxostearoyl-[acp] + NADPH + H+ <=> (3R)-3-Hydroxyoctadecanoyl-[acyl-carrier protein] + NADP+ (R07763, EC 1.1.1.100). Catalysed by 3-oxoacyl-[acyl-carrier protein] reductase: CCGE525_02280, CCGE525_06785, fabG, CCGE525_08060, CCGE525_08970, CCGE525_14935, CCGE525_16530, CCGE525_17220, CCGE525_19635, CCGE525_20970, CCGE525_22000, CCGE525_22735, CCGE525_22975, CCGE525_23155, CCGE525_23160, CCGE525_26535, CCGE525_29970, CCGE525_30920, CCGE525_31415, CCGE525_32460, CCGE525_32470, CCGE525_33125, CCGE525_35655, CCGE525_36315.
(3R)-3-Hydroxyoctadecanoyl-[acyl-carrier protein] <=> (2E)-Octadecenoyl-[acp]. (3R)-3-Hydroxyoctadecanoyl-[acyl-carrier protein] <=> (2E)-Octadecenoyl-[acp] + H2O (R07764, EC 2.3.1.-, 4.2.1.-). Catalysed by 3-hydroxyacyl-[acyl-carrier-protein] dehydratase: fabZ, CCGE525_11955.
(2E)-Octadecenoyl-[acp] <=> Octadecanoyl-[acyl-carrier protein]. (2E)-Octadecenoyl-[acp] + NADH + H+ <=> Octadecanoyl-[acyl-carrier protein] + NAD+ (R07765, EC 1.3.1.9). Catalysed by enoyl-[acyl-carrier protein] reductase I: fabI.
Retinol <=> Retinal. Retinol + NAD+ <=> Retinal + NADH + H+ (R02124, EC 1.1.1.1). Catalysed by alcohol dehydrogenase: CCGE525_06340; S-(hydroxymethyl)glutathione dehydrogenase / alcohol dehydrogenase: CCGE525_10880, CCGE525_24635; alcohol dehydrogenase, propanol-preferring: CCGE525_06340, CCGE525_33465.
CoA <=> Acyl-carrier protein. CoA + Apo-[acyl-carrier protein] <=> Adenosine 3',5'-bisphosphate + Acyl-carrier protein (R01625, EC 2.7.8.7, 2.7.8.-). Catalysed by holo-[acyl-carrier protein] synthase: CCGE525_07040; 4'-phosphopantetheinyl transferase: CCGE525_29600.
Pantetheine 4'-phosphate <=> Dephospho-CoA. Dephospho-CoA + H2O <=> Pantetheine 4'-phosphate + AMP (R03036, EC 3.6.1.9). Catalysed by nucleoside triphosphate diphosphatase: CCGE525_09980.
Acetoacetyl-CoA <=> Acetoacetate. ATP + Acetoacetate + CoA <=> AMP + Diphosphate + Acetoacetyl-CoA (R01357, EC 6.2.1.16). Catalysed by acetoacetyl-CoA synthetase: CCGE525_04440.
Acetoacetyl-CoA <=> (S)-3-Hydroxybutanoyl-CoA. (S)-3-Hydroxybutanoyl-CoA + NADP+ <=> Acetoacetyl-CoA + NADPH + H+ (R01976, EC 1.1.1.157). Catalysed by 3-hydroxybutyryl-CoA dehydrogenase: CCGE525_19290.
(S)-3-Hydroxybutanoyl-CoA <=> (R)-3-Hydroxybutanoyl-CoA (R03276, EC 5.1.2.3). Catalysed by 3-hydroxyacyl-CoA dehydrogenase / enoyl-CoA hydratase / 3-hydroxybutyryl-CoA epimerase: CCGE525_03900.
(R)-3-Hydroxybutanoyl-CoA <=> Poly-beta-hydroxybutyrate. n (R)-3-Hydroxybutanoyl-CoA <=> Poly-beta-hydroxybutyrate + n CoA (R04254, EC 2.3.1.304). Catalysed by poly[(R)-3-hydroxyalkanoate] polymerase subunit PhaC: phaC (CCGE525_09510).
Poly-beta-hydroxybutyrate <=> (R)-3-((R)-3-Hydroxybutanoyloxy)butanoate. Poly-beta-hydroxybutyrate + H2O <=> Poly[(R)-3-hydroxybutanoate]x + (R)-3-((R)-3-Hydroxybutanoyloxy)butanoate (R05118, EC 3.1.1.75). Catalysed by poly(3-hydroxybutyrate) depolymerase: phaZ (CCGE525_00095).
3-Oxopropanoate <=> beta-Alanine. L-Alanine + 3-Oxopropanoate <=> Pyruvate + beta-Alanine (R00907, EC 2.6.1.18). Catalysed by beta-alanine--pyruvate transaminase: CCGE525_14285, CCGE525_36375.
3-Oxopropanoate <=> beta-Alanine. beta-Alanine + 2-Oxoglutarate <=> 3-Oxopropanoate + L-Glutamate (R00908, EC 2.6.1.19). Catalysed by 4-aminobutyrate aminotransferase: CCGE525_00450; 4-aminobutyrate aminotransferase / (S)-3-amino-2-methylpropionate transaminase / 5-aminovalerate transaminase: CCGE525_20415.
Propanoyl-CoA <=> Propanoyl phosphate. Propanoyl-CoA + Orthophosphate <=> Propanoyl phosphate + CoA (R00921, EC 2.3.1.8). Catalysed by phosphate acetyltransferase: CCGE525_22230.
Methylmalonate <=> (R)-Methylmalonyl-CoA. Methylmalonate + CoA + ATP <=> (R)-Methylmalonyl-CoA + AMP + Diphosphate (R03383, EC 6.2.1.-). Catalysed by malonyl-CoA/methylmalonyl-CoA synthetase: CCGE525_09060.
Propanoyl-CoA <=> Enzyme N6-(S-propyldihydrolipoyl)lysine. Propanoyl-CoA + Enzyme N6-(dihydrolipoyl)lysine <=> CoA + Enzyme N6-(S-propyldihydrolipoyl)lysine (R10998, EC 2.3.1.168). Catalysed by 2-oxoisovalerate dehydrogenase E2 component (dihydrolipoyl transacylase): CCGE525_26190.
2-Chloro-3-oxoadipate <=> 2,5-Dichloro-4-oxohex-2-enedioate. 2,5-Dichloro-4-oxohex-2-enedioate + 2 NADH + 2 H+ <=> 2-Chloro-3-oxoadipate + Hydrochloric acid + 2 NAD+ (R06848, EC 1.3.1.32). Catalysed by maleylacetate reductase: CCGE525_27640.
L-Glutamate <=> L-Glutamine. L-Glutamine + H2O <=> L-Glutamate + Ammonia (R00256, EC 3.5.1.2, 6.3.5.5). Catalysed by glutaminase: CCGE525_11255; carbamoyl-phosphate synthase large subunit: CCGE525_13650; carbamoyl-phosphate synthase small subunit: CCGE525_13605; phosphoribosylformylglycinamidine synthase subunit PurQ / glutaminase: purQ.
L-Glutamate <=> D-Glutamate (R00260, EC 5.1.1.3). Catalysed by glutamate racemase: CCGE525_11290.
2-Oxoglutarate <=> L-Glutamate. 2 L-Glutamate + NADP+ <=> L-Glutamine + 2-Oxoglutarate + NADPH + H+ (R00114, EC 1.4.1.13). Catalysed by glutamate synthase (NADPH) large chain: CCGE525_17525; glutamate synthase (NADPH) small chain: CCGE525_17520.
L-Glutamate <=> (S)-1-Pyrroline-5-carboxylate. (S)-1-Pyrroline-5-carboxylate + NAD+ + 2 H2O <=> L-Glutamate + NADH + H+ (R00707, EC 1.2.1.88). Catalysed by RHH-type transcriptional regulator, proline utilization regulon repressor / proline dehydrogenase / delta 1-pyrroline-5-carboxylate dehydrogenase: CCGE525_00930.
2-Oxoglutarate <=> L-Glutamate. L-Glutamate + NAD+ + H2O <=> 2-Oxoglutarate + Ammonia + NADH + H+ (R00243, EC 1.4.1.2, 1.4.1.3). Catalysed by glutamate dehydrogenase (NAD(P)+): CCGE525_35560, CCGE525_37960; glutamate dehydrogenase: CCGE525_22035.
Glyoxylate <=> Glycolate. Glycolate + NADP+ <=> Glyoxylate + NADPH + H+ (R00465, EC 1.1.1.79). Catalysed by glyoxylate/hydroxypyruvate reductase: CCGE525_01390, CCGE525_28105.
(4R)-4-Hydroxy-2-oxoglutarate <=> L-erythro-4-Hydroxyglutamate. L-erythro-4-Hydroxyglutamate + 2-Oxoglutarate <=> (4R)-4-Hydroxy-2-oxoglutarate + L-Glutamate (R05052, EC 2.6.1.1). Catalysed by aspartate aminotransferase: CCGE525_13740, CCGE525_37820.
L-erythro-4-Hydroxyglutamate <=> L-1-Pyrroline-3-hydroxy-5-carboxylate. L-1-Pyrroline-3-hydroxy-5-carboxylate + NAD+ + 2 H2O <=> L-erythro-4-Hydroxyglutamate + NADH + H+ (R04444, EC 1.2.1.88). Catalysed by RHH-type transcriptional regulator, proline utilization regulon repressor / proline dehydrogenase / delta 1-pyrroline-5-carboxylate dehydrogenase: CCGE525_00930.
L-erythro-4-Hydroxyglutamate <=> L-1-Pyrroline-3-hydroxy-5-carboxylate. L-1-Pyrroline-3-hydroxy-5-carboxylate + NADP+ + 2 H2O <=> L-erythro-4-Hydroxyglutamate + NADPH + H+ (R04445, EC 1.2.1.88). Catalysed by RHH-type transcriptional regulator, proline utilization regulon repressor / proline dehydrogenase / delta 1-pyrroline-5-carboxylate dehydrogenase: CCGE525_00930.
L-erythro-4-Hydroxyglutamate <=> L-4-Hydroxyglutamate semialdehyde. L-erythro-4-Hydroxyglutamate + NADH + H+ <=> L-4-Hydroxyglutamate semialdehyde + NAD+ + H2O (R05051, EC 1.2.1.88). Catalysed by RHH-type transcriptional regulator, proline utilization regulon repressor / proline dehydrogenase / delta 1-pyrroline-5-carboxylate dehydrogenase: CCGE525_00930.
(4R)-4-Hydroxy-2-oxoglutarate <=> L-erythro-4-Hydroxyglutamate. D-Aspartate + (4R)-4-Hydroxy-2-oxoglutarate <=> Oxaloacetate + L-erythro-4-Hydroxyglutamate (R05053, EC 2.6.1.21). Catalysed by D-alanine transaminase: CCGE525_09965.
Glyoxylate <=> Glycolate. Glycolate + Acceptor <=> Glyoxylate + Reduced acceptor (R00476, EC 1.1.99.14). Catalysed by glycolate dehydrogenase FAD-linked subunit: CCGE525_04790; glycolate dehydrogenase FAD-binding subunit: CCGE525_04795; glycolate dehydrogenase iron-sulfur subunit: CCGE525_04800.
Pyridoxine <=> Pyridoxine phosphate. ATP + Pyridoxine <=> ADP + Pyridoxine phosphate (R01909, EC 2.7.1.35). Catalysed by pyridoxine kinase: pdxY (CCGE525_22030).
Hydroxypyruvate <=> 2-Hydroxy-3-oxopropanoate (R01394, EC 5.3.1.22). Catalysed by hydroxypyruvate isomerase: CCGE525_00425, hyi (CCGE525_21010), CCGE525_37685.
Glycine <=> L-2-Amino-3-oxobutanoic acid. Acetyl-CoA + Glycine <=> CoA + L-2-Amino-3-oxobutanoic acid (R00371, EC 2.3.1.29). Catalysed by glycine C-acetyltransferase: CCGE525_13570.
Glycine <=> L-Threonine. L-Threonine <=> Glycine + Acetaldehyde (R00751, EC 4.1.2.48). Catalysed by threonine aldolase: CCGE525_17530, CCGE525_35990.
L-Threonine <=> L-2-Amino-3-oxobutanoic acid. L-Threonine + NAD+ <=> L-2-Amino-3-oxobutanoic acid + NADH + H+ (R01465, EC 1.1.1.103). Catalysed by threonine 3-dehydrogenase: CCGE525_13565.
L-Aspartate <=> D-Aspartate (R00491, EC 5.1.1.13). Catalysed by aspartate racemase: CCGE525_12410.
Pyruvate <=> (S)-Lactate. (S)-Lactate + 2 Ferricytochrome c <=> Pyruvate + 2 Ferrocytochrome c + 2 H+ (R00196, EC 1.1.2.3). Catalysed by L-lactate dehydrogenase (cytochrome): CCGE525_11280, CCGE525_14505.
Acetate <=> Acetyl adenylate. ATP + Acetate <=> Diphosphate + Acetyl adenylate (R00316, EC 6.2.1.1). Catalysed by acetyl-CoA synthetase: CCGE525_19190, acs.
Acetyl adenylate <=> Acetyl-CoA. Acetyl adenylate + CoA <=> AMP + Acetyl-CoA (R00236, EC 6.2.1.1). Catalysed by acetyl-CoA synthetase: CCGE525_19190, acs.
Acetaldehyde <=> Acetate. Acetaldehyde + NAD+ + H2O <=> Acetate + NADH + H+ (R00710, EC 1.2.1.3). Catalysed by aldehyde dehydrogenase (NAD+): CCGE525_28095, CCGE525_30340.
Acetaldehyde <=> Acetate. Acetaldehyde + NADP+ + H2O <=> Acetate + NADPH + H+ (R00711, EC 1.2.1.-). Catalysed by aldehyde dehydrogenase: CCGE525_27935.
Methylphosphonate <=> alpha-D-Ribose 1-methylphosphonate 5-triphosphate. ATP + Methylphosphonate <=> alpha-D-Ribose 1-methylphosphonate 5-triphosphate + Adenine (R10185, EC 2.7.8.37). Catalysed by alpha-D-ribose 1-methylphosphonate 5-triphosphate synthase subunit PhnL: phnL (CCGE525_01290), phnL (CCGE525_02000); alpha-D-ribose 1-methylphosphonate 5-triphosphate synthase subunit PhnI: CCGE525_02015; alpha-D-ribose 1-methylphosphonate 5-triphosphate synthase subunit PhnH: phnH (CCGE525_01310), phnH (CCGE525_02020); alpha-D-ribose 1-methylphosphonate 5-triphosphate synthase subunit PhnG: phnG (CCGE525_01315), phnG (CCGE525_02025).
alpha-D-Ribose 1-methylphosphonate 5-triphosphate <=> alpha-D-Ribose 1-methylphosphonate 5-phosphate. alpha-D-Ribose 1-methylphosphonate 5-triphosphate + H2O <=> alpha-D-Ribose 1-methylphosphonate 5-phosphate + Diphosphate (R10186, EC 3.6.1.63). Catalysed by alpha-D-ribose 1-methylphosphonate 5-triphosphate diphosphatase: CCGE525_01255, CCGE525_01995.
alpha-D-Ribose 1-methylphosphonate 5-phosphate <=> alpha-D-Ribose 1,2-cyclic phosphate 5-phosphate. alpha-D-Ribose 1-methylphosphonate 5-phosphate + S-Adenosyl-L-methionine + Reduced acceptor <=> alpha-D-Ribose 1,2-cyclic phosphate 5-phosphate + Methane + L-Methionine + 5'-Deoxyadenosine + Acceptor (R10204, EC 4.7.1.1). Catalysed by alpha-D-ribose 1-methylphosphonate 5-phosphate C-P lyase: CCGE525_01300, CCGE525_02010.
alpha-D-Ribose 1,2-cyclic phosphate 5-phosphate <=> D-Ribose 1,5-bisphosphate. alpha-D-Ribose 1,2-cyclic phosphate 5-phosphate + H2O <=> D-Ribose 1,5-bisphosphate (R10205, EC 3.1.4.55). Catalysed by phosphoribosyl 1,2-cyclic phosphate phosphodiesterase: CCGE525_10425.
D-Ribose 1,5-bisphosphate <=> 5-Phospho-alpha-D-ribose 1-diphosphate. D-Ribose 1,5-bisphosphate + ATP <=> 5-Phospho-alpha-D-ribose 1-diphosphate + ADP (R06836, EC 2.7.4.23). Catalysed by ribose 1,5-bisphosphokinase: phnN (CCGE525_01250).
(S)-Lactate <=> Lactoyl-CoA. Lactoyl-CoA + Propanoate <=> (S)-Lactate + Propanoyl-CoA (R01449, EC 2.8.3.1). Catalysed by propionate CoA-transferase: CCGE525_18650.
Pyruvate <=> (R)-Lactate. (R)-Lactate + 2 Ferricytochrome c <=> Pyruvate + 2 Ferrocytochrome c + 2 H+ (R00197, EC 1.1.2.4). Catalysed by D-lactate dehydrogenase (cytochrome): CCGE525_12620.
Acetyl phosphate <=> Acetate. Acetyl phosphate + H2O <=> Acetate + Orthophosphate (R00317, EC 3.6.1.7). Catalysed by acylphosphatase: CCGE525_05690.
Pyruvate <=> Acetyl-CoA. Pyruvate + CoA + NAD+ <=> Acetyl-CoA + CO2 + NADH + H+ (R00209, EC 1.2.1.104). Catalysed by pyruvate dehydrogenase E1 component subunit alpha: pdhA (CCGE525_09875); pyruvate dehydrogenase E1 component subunit beta: CCGE525_09880; dihydrolipoyl dehydrogenase: lpdA, CCGE525_19785; pyruvate dehydrogenase E2 component (dihydrolipoyllysine-residue acetyltransferase): CCGE525_09885.
Pyruvate <=> (R)-Lactate. (R)-Lactate + NAD+ <=> Pyruvate + NADH + H+ (R00704, EC 1.1.1.28). Catalysed by D-lactate dehydrogenase: CCGE525_00385.
Pyruvate <=> L-Cysteine. L-Cysteine + H2O <=> Hydrogen sulfide + Pyruvate + Ammonia (R00782, EC 4.4.1.13). Catalysed by cysteine-S-conjugate beta-lyase: CCGE525_09670, CCGE525_33320.
L-Cystine <=> Thiocysteine. L-Cystine + H2O <=> Pyruvate + Ammonia + Thiocysteine (R02408, EC 4.4.1.13). Catalysed by cysteine-S-conjugate beta-lyase: CCGE525_09670, CCGE525_33320.
L-Cysteate <=> 3-Sulfopyruvate. L-Cysteate + 2-Oxoglutarate <=> 3-Sulfopyruvate + L-Glutamate (R02433, EC 2.6.1.1). Catalysed by aspartate aminotransferase: CCGE525_13740, CCGE525_37820.
Pyruvate <=> D-Alanine. D-Alanine + 2-Oxoglutarate <=> Pyruvate + D-Glutamate (R01148, EC 2.6.1.21). Catalysed by D-alanine transaminase: CCGE525_09965.
D-Alanine <=> D-Alanyl-D-alanine. ATP + 2 D-Alanine <=> ADP + Orthophosphate + D-Alanyl-D-alanine (R01150, EC 6.3.2.4). Catalysed by D-alanine-D-alanine ligase: CCGE525_12870, CCGE525_18480, CCGE525_35780.
Pyruvate <=> D-Alanine. D-Amino acid + Pyruvate <=> 2-Oxo acid + D-Alanine (R01344, EC 2.6.1.21). Catalysed by D-alanine transaminase: CCGE525_09965.
Pyruvate <=> Mercaptopyruvate. Mercaptopyruvate + Thioredoxin <=> Hydrogen sulfide + Pyruvate + Thioredoxin disulfide (R03105, EC 2.8.1.2). Catalysed by thiosulfate/3-mercaptopyruvate sulfurtransferase: CCGE525_09195.
3-Sulfinylpyruvate <=> 3-Sulfino-L-alanine. 3-Sulfino-L-alanine + 2-Oxoglutarate <=> 3-Sulfinylpyruvate + L-Glutamate (R02619, EC 2.6.1.1). Catalysed by aspartate aminotransferase: CCGE525_13740, CCGE525_37820.
L-Cysteine + [Enzyme]-cysteine <=> [Enzyme]-S-sulfanylcysteine. [Enzyme]-cysteine + L-Cysteine <=> [Enzyme]-S-sulfanylcysteine + L-Alanine (R07460, EC 2.8.1.7). Catalysed by cysteine desulfurase: CCGE525_11000, nifS (CCGE525_35150).
Mercaptopyruvate <=> L-Cysteine. L-Cysteine + 2-Oxoglutarate <=> Mercaptopyruvate + Glutamate (R00896, EC 2.6.1.1). Catalysed by aspartate aminotransferase: CCGE525_13740, CCGE525_37820.
Methylglyoxal <=> Hydroxyacetone. Methylglyoxal + NADPH + H+ <=> Hydroxyacetone + NADP+ (R02528, EC 1.1.1.-). Catalysed by NADP-dependent alcohol dehydrogenase: CCGE525_23595.
Phosphoenolpyruvate <=> Pyruvate. Nucleoside triphosphate + Pyruvate <=> NDP + Phosphoenolpyruvate (R02320, EC 2.7.1.40). Catalysed by pyruvate kinase: pyk.
Oxaloacetate <=> L-Aspartate. L-Aspartate + H2O + Oxygen <=> Oxaloacetate + Ammonia + Hydrogen peroxide (R00357, EC 1.4.3.16). Catalysed by L-aspartate oxidase: CCGE525_31165.
Glyoxylate <=> Glycolate. Glycolate + NAD+ <=> Glyoxylate + NADH + H+ (R00717, EC 1.1.1.26). Catalysed by glyoxylate reductase: CCGE525_00720.
2-Oxoglutarate <=> Succinyl-CoA. 2-Oxoglutarate + CoA + NAD+ <=> Succinyl-CoA + CO2 + NADH + H+ (R08549, EC 1.2.1.105). Catalysed by 2-oxoglutarate dehydrogenase E1 component: CCGE525_19820; dihydrolipoyl dehydrogenase: lpdA, CCGE525_19785; 2-oxoglutarate dehydrogenase E2 component (dihydrolipoamide succinyltransferase): odhB.
D-Glutamate <=> D-Glutamine. D-Glutamine + H2O <=> D-Glutamate + Ammonia (R01579, EC 3.5.1.2). Catalysed by glutaminase: CCGE525_11255; phosphoribosylformylglycinamidine synthase subunit PurQ / glutaminase: purQ.
Long-chain acyl-[acyl-carrier protein] <=> 5'-Methylthioadenosine. Acyl-[acyl-carrier protein] + S-Adenosyl-L-methionine <=> Acyl-carrier protein + 5'-Methylthioadenosine + N-Acyl-L-homoserine lactone (R08940, EC 2.3.1.184). Catalysed by acyl homoserine lactone synthase: CCGE525_32000; acyl homoserine lactone synthase: CCGE525_36820.
Succinate semialdehyde <=> 2,4-Dihydroxyhept-2-enedioate. Succinate semialdehyde + Pyruvate <=> 2,4-Dihydroxyhept-2-enedioate (R01647, EC 4.1.2.52). Catalysed by 4-hydroxy-2-oxoheptanedioate aldolase: CCGE525_16355, CCGE525_30460.
2-Hydroxy-6-oxoocta-2,4,7-trienoate <=> 3-Vinylcatechol. 3-Vinylcatechol + Oxygen <=> 2-Hydroxy-6-oxoocta-2,4,7-trienoate (R05404, EC 1.13.11.2). Catalysed by catechol 2,3-dioxygenase: CCGE525_06525.
2-Methylpropanoyl-CoA <=> 2-Methylprop-2-enoyl-CoA. 2-Methylpropanoyl-CoA + Acceptor <=> 2-Methylprop-2-enoyl-CoA + Reduced acceptor (R02661, EC 1.3.8.1, 1.3.8.7). Catalysed by butyryl-CoA dehydrogenase: CCGE525_26175; acyl-CoA dehydrogenase: CCGE525_21240, CCGE525_28960.
2-Methylprop-2-enoyl-CoA <=> (S)-3-Hydroxyisobutyryl-CoA. 2-Methylprop-2-enoyl-CoA + H2O <=> (S)-3-Hydroxyisobutyryl-CoA (R04224, EC 4.2.1.17). Catalysed by enoyl-CoA hydratase: CCGE525_02835; 3-hydroxyacyl-CoA dehydrogenase / enoyl-CoA hydratase / 3-hydroxybutyryl-CoA epimerase: CCGE525_03900.
(S)-3-Hydroxyisobutyrate <=> (S)-Methylmalonate semialdehyde. (S)-3-Hydroxyisobutyrate + NAD+ <=> (S)-Methylmalonate semialdehyde + NADH + H+ (R05066, EC 1.1.1.31). Catalysed by 3-hydroxyisobutyrate dehydrogenase: mmsB (CCGE525_03980), CCGE525_37405.
(S)-Methylmalonate semialdehyde <=> Propanoyl-CoA. (S)-Methylmalonate semialdehyde + CoA + NAD+ <=> Propanoyl-CoA + CO2 + NADH + H+ (R00935, EC 1.2.1.27). Catalysed by malonate-semialdehyde dehydrogenase (acetylating) / methylmalonate-semialdehyde dehydrogenase: CCGE525_04535.
(S)-Methylmalonate semialdehyde <=> Methylmalonate. (S)-Methylmalonate semialdehyde + NAD+ + H2O <=> Methylmalonate + NADH + H+ (R03869, EC 1.2.1.3). Catalysed by aldehyde dehydrogenase (NAD+): CCGE525_28095, CCGE525_30340.
(S)-Methylmalonate semialdehyde <=> L-3-Aminoisobutanoate. L-Alanine + (S)-Methylmalonate semialdehyde <=> Pyruvate + L-3-Aminoisobutanoate (R04187, EC 2.6.1.18). Catalysed by beta-alanine--pyruvate transaminase: CCGE525_14285, CCGE525_36375.
(S)-Methylmalonate semialdehyde <=> L-3-Aminoisobutanoate. L-3-Aminoisobutanoate + 2-Oxoglutarate <=> (S)-Methylmalonate semialdehyde + L-Glutamate (R04188, EC 2.6.1.22). Catalysed by 4-aminobutyrate aminotransferase / (S)-3-amino-2-methylpropionate transaminase / 5-aminovalerate transaminase: CCGE525_20415.
2-Methylpropanoyl-CoA <=> [Dihydrolipoyllysine-residue (2-methylpropanoyl)transferase] S-(2-methylpropanoyl)dihydrolipoyllysine. 2-Methylpropanoyl-CoA + Enzyme N6-(dihydrolipoyl)lysine <=> CoA + [Dihydrolipoyllysine-residue (2-methylpropanoyl)transferase] S-(2-methylpropanoyl)dihydrolipoyllysine (R02662, EC 2.3.1.168). Catalysed by 2-oxoisovalerate dehydrogenase E2 component (dihydrolipoyl transacylase): CCGE525_26190.
Phenylpyruvate <=> 2-Hydroxyphenylacetate. Phenylpyruvate + Oxygen <=> 2-Hydroxyphenylacetate + CO2 (R01372, EC 1.13.11.27). Catalysed by 4-hydroxyphenylpyruvate dioxygenase: hppD.
D-Phenylalanine <=> Phenylpyruvate. D-Phenylalanine + 2-Oxoglutarate <=> Phenylpyruvate + D-Glutamate (R01582, EC 2.6.1.21). Catalysed by D-alanine transaminase: CCGE525_09965.
2-Phenylacetamide <=> Phenylacetic acid. 2-Phenylacetamide + H2O <=> Phenylacetic acid + Ammonia (R02540, EC 3.5.1.4). Catalysed by amidase: CCGE525_20695, CCGE525_23035.
Benzene-1,2,4-triol <=> 2-Maleylacetate. Benzene-1,2,4-triol + Oxygen <=> 2-Maleylacetate (R03891, EC 1.13.11.37). Catalysed by hydroxyquinol 1,2-dioxygenase: CCGE525_27635.
Benzene-1,2,4-triol <=> 3-Hydroxy-cis,cis-muconate. Benzene-1,2,4-triol + Oxygen <=> 3-Hydroxy-cis,cis-muconate (R04061, EC 1.13.11.37). Catalysed by hydroxyquinol 1,2-dioxygenase: CCGE525_27635.
3-Fumarylpyruvate <=> Fumarate + Pyruvate. 3-Fumarylpyruvate + H2O <=> Fumarate + Pyruvate (R01085, EC 3.7.1.20). Catalysed by fumarylpyruvate hydrolase: CCGE525_11900.
L-Phenylalanine <=> N-Acetyl-L-phenylalanine. Acetyl-CoA + L-Phenylalanine <=> CoA + N-Acetyl-L-phenylalanine (R00693, EC 2.3.1.53). Catalysed by L-phenylalanine/L-methionine N-acetyltransferase: CCGE525_12810.
L-Phenylalanine <=> 2-Phenylacetamide. L-Phenylalanine + Oxygen <=> 2-Phenylacetamide + CO2 (R00698, EC 1.11.1.21). Catalysed by catalase-peroxidase: katG (CCGE525_25135).
L-Phenylalanine <=> Phenethylamine. L-Phenylalanine <=> Phenethylamine + CO2 (R00699, EC 4.1.1.28). Catalysed by aromatic-L-amino-acid/L-tryptophan decarboxylase: CCGE525_00085, CCGE525_04205.
L-Tyrosine + 3,4-Dihydroxy-L-phenylalanine <=> Dopaquinone. 3,4-Dihydroxy-L-phenylalanine + L-Tyrosine + Oxygen <=> Dopaquinone + 3,4-Dihydroxy-L-phenylalanine + H2O (R02078, EC 1.14.18.1). Catalysed by tyrosinase: CCGE525_30755.
Mandelonitrile <=> Prunasin. Prunasin + H2O <=> Mandelonitrile + D-Glucose (R02558, EC 3.2.1.21). Catalysed by beta-glucosidase: CCGE525_26680, CCGE525_32745; beta-glucosidase: CCGE525_18045.
Prunasin <=> Amygdalin. Prunasin + D-Glucose <=> Amygdalin + H2O (R02985, EC 3.2.1.21). Catalysed by beta-glucosidase: CCGE525_26680, CCGE525_32745; beta-glucosidase: CCGE525_18045.
Quercetin <=> Isoquercitrin. Isoquercitrin + H2O <=> Quercetin + beta-D-Glucose (R13065, EC 3.2.1.21). Catalysed by beta-glucosidase: CCGE525_26680, CCGE525_32745; beta-glucosidase: CCGE525_18045.
4-Coumaryl alcohol <=> p-Hydroxyphenyl lignin (R04007, EC 1.11.1.21). Catalysed by catalase-peroxidase: katG.
Coniferyl alcohol <=> Guaiacyl lignin (R02596, EC 1.11.1.21). Catalysed by catalase-peroxidase: katG.
Sinapyl alcohol <=> Syringyl lignin (R03919, EC 1.11.1.21). Catalysed by catalase-peroxidase: katG.
Itaconate <=> Itaconyl-CoA. ATP + Itaconate + CoA <=> ADP + Orthophosphate + Itaconyl-CoA (R02404, EC 6.2.1.5). Catalysed by succinyl-CoA synthetase alpha subunit: sucD; succinyl-CoA synthetase beta subunit: CCGE525_19830.
Itaconate <=> Itaconyl-CoA. Succinyl-CoA + Itaconate <=> Succinate + Itaconyl-CoA (R02407, EC 2.8.3.-). Catalysed by itaconate CoA-transferase: CCGE525_27520.
Glycerone phosphate <=> Methylglyoxal. Glycerone phosphate <=> Methylglyoxal + Orthophosphate (R01016, EC 4.2.3.3). Catalysed by methylglyoxal synthase: CCGE525_01350.
2-Deoxy-5-keto-D-gluconic acid 6-phosphate <=> 2-Deoxy-5-keto-D-gluconic acid. 2-Deoxy-5-keto-D-gluconic acid + ATP <=> 2-Deoxy-5-keto-D-gluconic acid 6-phosphate + ADP (R05661, EC 2.7.1.92). Catalysed by 5-dehydro-2-deoxygluconokinase: iolC (CCGE525_06960), iolC (CCGE525_37675).
D-Fructose 6-phosphate <=> D-Fructose 1,6-bisphosphate. Diphosphate + D-Fructose 6-phosphate <=> Orthophosphate + D-Fructose 1,6-bisphosphate (R00764, EC 2.7.1.90). Catalysed by diphosphate-dependent phosphofructokinase: CCGE525_12970.
D-Ribulose 5-phosphate <=> D-Ribulose. ATP + D-Ribulose <=> ADP + D-Ribulose 5-phosphate (R01526, EC 2.7.1.47). Catalysed by D-ribulokinase: CCGE525_18320, CCGE525_29235.
D-Ribulose <=> Ribitol. Ribitol + NAD+ <=> D-Ribulose + NADH + H+ (R01895, EC 1.1.1.56). Catalysed by ribitol 2-dehydrogenase: CCGE525_29230.
GTP <=> GMP. GTP + H2O <=> GMP + Diphosphate (R00426, EC 3.6.1.9). Catalysed by nucleoside triphosphate diphosphatase: CCGE525_09980.
GTP <=> Guanosine 3'-diphosphate 5'-triphosphate. ATP + GTP <=> AMP + Guanosine 3'-diphosphate 5'-triphosphate (R00429, EC 2.7.6.5). Catalysed by GTP diphosphokinase / guanosine-3',5'-bis(diphosphate) 3'-diphosphatase: CCGE525_07025.
Guanosine 3'-diphosphate 5'-triphosphate <=> Guanosine 3',5'-bis(diphosphate). Guanosine 3'-diphosphate 5'-triphosphate + H2O <=> Guanosine 3',5'-bis(diphosphate) + Orthophosphate (R03409, EC 3.6.1.11, 3.6.1.40). Catalysed by exopolyphosphatase / guanosine-5'-triphosphate,3'-diphosphate pyrophosphatase: CCGE525_04610, ppx (CCGE525_07580).
Guanosine 3',5'-bis(diphosphate) <=> GDP. Guanosine 3',5'-bis(diphosphate) + H2O <=> GDP + Diphosphate (R00336, EC 3.1.7.2). Catalysed by GTP diphosphokinase / guanosine-3',5'-bis(diphosphate) 3'-diphosphatase: CCGE525_07025.
GDP <=> GTP. GTP + Pyruvate <=> GDP + Phosphoenolpyruvate (R00430, EC 2.7.1.40). Catalysed by pyruvate kinase: pyk.
GTP <=> 3',5'-Cyclic GMP. GTP <=> 3',5'-Cyclic GMP + Diphosphate (R00434, EC 4.6.1.1). Catalysed by adenylate cyclase: CCGE525_03745, CCGE525_07075, CCGE525_07590, CCGE525_10620, CCGE525_11235, CCGE525_15050, CCGE525_16520, CCGE525_18825, CCGE525_22170, CCGE525_23265, CCGE525_26195, CCGE525_28620, CCGE525_29765, CCGE525_29785, CCGE525_32585.
Guanine <=> GMP. GMP + Diphosphate <=> Guanine + 5-Phospho-alpha-D-ribose 1-diphosphate (R01229, EC 2.4.2.22, 2.4.2.8). Catalysed by hypoxanthine phosphoribosyltransferase: hpt (CCGE525_19330); xanthine phosphoribosyltransferase: CCGE525_09070.
Xanthine <=> Xanthosine 5'-phosphate. Xanthosine 5'-phosphate + Diphosphate <=> Xanthine + 5-Phospho-alpha-D-ribose 1-diphosphate (R02142, EC 2.4.2.22, 2.4.2.8). Catalysed by hypoxanthine phosphoribosyltransferase: hpt; xanthine phosphoribosyltransferase: CCGE525_09070.
Xanthosine 5'-phosphate <=> Xanthosine. Xanthosine 5'-phosphate + H2O <=> Xanthosine + Orthophosphate (R02719, EC 3.1.3.5). Catalysed by 5'/3'-nucleotidase: surE; 5'-nucleotidase / UDP-sugar diphosphatase: CCGE525_17465.
Xanthosine <=> Xanthine. Xanthosine + Orthophosphate <=> Xanthine + alpha-D-Ribose 1-phosphate (R02297, EC 2.4.2.1). Catalysed by purine-nucleoside phosphorylase: CCGE525_01520.
dGTP <=> dGMP. dGTP + H2O <=> dGMP + Diphosphate (R01855, EC 3.6.1.-). Catalysed by XTP/dITP diphosphohydrolase: rdgB (CCGE525_02875).
dGTP <=> Deoxyguanosine. dGTP + H2O <=> Deoxyguanosine + Triphosphate (R01856, EC 3.1.5.1). Catalysed by dGTPase: CCGE525_09310.
Deoxyguanosine <=> dGMP. dGMP + H2O <=> Deoxyguanosine + Orthophosphate (R01968, EC 3.1.3.5, 3.1.3.89). Catalysed by 5'/3'-nucleotidase: surE; 5'-nucleotidase: CCGE525_07115; 5'-nucleotidase / UDP-sugar diphosphatase: CCGE525_17465.
Deoxyguanosine <=> Guanine. Deoxyguanosine + Orthophosphate <=> Guanine + 2-Deoxy-D-ribose 1-phosphate (R01969, EC 2.4.2.1). Catalysed by purine-nucleoside phosphorylase: CCGE525_01520.
Dihydrofolate <=> Folate. Dihydrofolate + NAD+ <=> Folate + NADH + H+ (R02235, EC 1.5.1.3). Catalysed by dihydrofolate reductase: CCGE525_12565.
Folate <=> Tetrahydrofolate. Tetrahydrofolate + 2 NAD+ <=> Folate + 2 NADH + 2 H+ (R00937, EC 1.5.1.3). Catalysed by dihydrofolate reductase: CCGE525_12565.
Tetrahydrofolate <=> 10-Formyltetrahydrofolate. 10-Formyltetrahydrofolate + H2O <=> Formate + Tetrahydrofolate (R00944, EC 3.5.1.10). Catalysed by formyltetrahydrofolate deformylase: purU (CCGE525_01705), purU (CCGE525_22850), purU (CCGE525_36000).
Folinic acid <=> 5,10-Methenyltetrahydrofolate. ATP + Folinic acid + H+ <=> ADP + Orthophosphate + 5,10-Methenyltetrahydrofolate (R02301, EC 6.3.3.2). Catalysed by 5-formyltetrahydrofolate cyclo-ligase: CCGE525_16995.
Tetrahydrofolate <=> 10-Formyltetrahydrofolate. L-Methionyl-tRNA + 10-Formyltetrahydrofolate <=> Tetrahydrofolate + N-Formylmethionyl-tRNA (R03940, EC 2.1.2.9). Catalysed by methionyl-tRNA formyltransferase: CCGE525_03140.
Tetrahydrofolate <=> 5,10-Methenyltetrahydrofolate. 5'-Phosphoribosylglycinamide + 5,10-Methenyltetrahydrofolate + H2O <=> 5'-Phosphoribosyl-N-formylglycinamide + Tetrahydrofolate (R04326, EC 2.1.2.2). Catalysed by phosphoribosylglycinamide formyltransferase 1: CCGE525_07555.
Folate <=> Tetrahydrofolate. Tetrahydrofolate + 2 NADP+ <=> Folate + 2 NADPH + 2 H+ (R00940, EC 1.5.1.3). Catalysed by dihydrofolate reductase: CCGE525_12565.
Dihydrofolate <=> Folate. Dihydrofolate + NADP+ <=> Folate + NADPH + H+ (R02236, EC 1.5.1.3). Catalysed by dihydrofolate reductase: CCGE525_12565.
L-Methionine <=> Methanethiol. O-Acetyl-L-homoserine + Methanethiol <=> L-Methionine + Acetate (R00651, EC 2.5.1.49). Catalysed by O-acetylhomoserine (thiol)-lyase: CCGE525_07980.
Methanethiol <=> Hydrogen sulfide. Methanethiol + Oxygen + H2O <=> Hydrogen sulfide + Formaldehyde + Hydrogen peroxide (R01851, EC 1.8.3.4). Catalysed by methanethiol oxidase: CCGE525_17385.
Thiosulfate <=> Sulfite. Thiosulfate + Cyanide ion <=> Sulfite + Thiocyanate (R01931, EC 2.8.1.1). Catalysed by thiosulfate/3-mercaptopyruvate sulfurtransferase: CCGE525_09195.
AMP <=> Adenine. AMP + H2O <=> Adenine + D-Ribose 5-phosphate (R00182, EC 3.2.2.4). Catalysed by AMP nucleosidase: CCGE525_06900.
Adenosine <=> Adenine. Adenosine + Orthophosphate <=> Adenine + alpha-D-Ribose 1-phosphate (R01561, EC 2.4.2.1). Catalysed by purine-nucleoside phosphorylase: CCGE525_01520; purine-nucleoside/S-methyl-5'-thioadenosine phosphorylase / adenosine deaminase: pgeF.
AMP <=> Adenine. AMP + Diphosphate <=> Adenine + 5-Phospho-alpha-D-ribose 1-diphosphate (R00190, EC 2.4.2.7). Catalysed by adenine phosphoribosyltransferase: CCGE525_13925.
ATP <=> AMP. ATP + H2O <=> AMP + Diphosphate (R00087, EC 3.6.1.9). Catalysed by nucleoside triphosphate diphosphatase: CCGE525_09980.

This pathway is Metabolic pathways - Rhizobium jaguaris.
KEGG pathway rjg01100
